Cardiolipin Biosynthesis CL(a-13:0/15:0/16:0/i-22:0) (SMP0678629)

Organism: Rattus norvegicus
Category: Metabolite Pathway / Metabolic
Propagated by homology from SMP0232016

Summary:
Cardiolipin (CL) is an important component of the inner mitochondrial membrane where it constitutes about 20% of the total lipid composition. It is essential for the optimal function of numerous enzymes that are involved in mitochondrial energy metabolism (Wikipedia). Cardiolipin biosynthesis occurs mainly in the mitochondria, but there also exists an alternative synthesis route for CDP-diacylglycerol that takes place in the endoplasmic reticulum. This second route may supplement this pathway. All membrane-localized enzymes are coloured dark green in the image. First, dihydroxyacetone phosphate (or glycerone phosphate) from glycolysis is used by the cytosolic enzyme glycerol-3-phosphate dehydrogenase [NAD(+)] to synthesize sn-glycerol 3-phosphate. Second, the mitochondrial outer membrane enzyme glycerol-3-phosphate acyltransferase esterifies an acyl-group to the sn-1 position of sn-glycerol 3-phosphate to form 1-acyl-sn-glycerol 3-phosphate (lysophosphatidic acid or LPA). Third, the enzyme 1-acyl-sn-glycerol-3-phosphate acyltransferase converts LPA into phosphatidic acid (PA or 1,2-diacyl-sn-glycerol 3-phosphate) by esterifying an acyl-group to the sn-2 position of the glycerol backbone. PA is then transferred to the inner mitochondrial membrane to continue cardiolipin synthesis. Fourth, magnesium-dependent phosphatidate cytidylyltransferase catalyzes the conversion of PA into CDP-diacylglycerol. Fifth, CDP-diacylglycerol--glycerol-3-phosphate 3-phosphatidyltransferase synthesizes phosphatidylglycerophosphate (PGP). Sixth, phosphatidylglycerophosphatase and protein-tyrosine phosphatase dephosphorylates PGP to form phosphatidylglycerol (PG). Last, cardiolipin synthase catalyzes the synthesis of cardiolipin by transferring a phosphatidyl group from a second CDP-diacylglycerol to PG. It requires a divalent metal cation cofactor.

References:
PMID 15057822, PMID 22673903, PMID 15489334, PMID 15632090